SRR9205944.asm1 (Gibbons-Lab/2021_microbiome_course_data): Murein Biosynthesis
Organism: an organism or community that the file does not name
11 reactions and 8 genes.
The model file names no subsystems; reactions are grouped by the subsystem or pathway that their identifiers have in BiGG, VMH, KEGG or MetaCyc, so a group may be only a fragment of its pathway.

1. Murein D,D-carboxypeptidase (murein5p3p) (periplasm) (MDDCP5pp), EC 3.4.16.4
   H2O + Two linked disacharide pentapeptide and tripeptide murein units (uncrosslinked, middle of chain) → D-Alanine + Two linked disacharide tetrapeptide and tripeptide murein units (uncrosslinked, middle of chain)  (periplasm)
   Genes: k141_86_18

2. Murein polymerizing transglycosylase (MPTG)
   2 Undecaprenyl-diphospho-N-acetylmuramoyl-(N-acetylglucosamine)-L-ala-D-glu-meso-2,6-diaminopimeloyl-D-ala-D-ala [cytosol] → 2 H+ [cytosol] + Two linked disacharide pentapeptide murein units (uncrosslinked, middle of chain) [periplasm] + 2 Undecaprenyl diphosphate [cytosol]
   Genes: k141_112_65 or k141_113_102 or k141_56_24 or (k141_112_65 and k141_56_24) or (k141_113_102 and k141_56_24) or (k141_41_78 and k141_56_24)

3. Murein crosslinking transpeptidase 1A:(A2pm->D-ala) (periplasm) (MCTP1App)
   Two linked disacharide pentapeptide murein units (uncrosslinked, middle of chain) → D-Alanine + Two disacharide linked murein units, pentapeptide crosslinked tetrapeptide (A2pm->D-ala) (middle of chain)  (periplasm)
   Genes: k141_112_65 or k141_56_19 or k141_90_9 or (k141_112_65 and k141_90_9)

4. Murein D,D-carboxypeptidase (murein5px4p) (periplasm) (MDDCP1pp), EC 3.4.16.4
   H2O + Two disacharide linked murein units, pentapeptide crosslinked tetrapeptide (A2pm->D-ala) (middle of chain) → D-Alanine + Two disacharide linked murein units, tetrapeptide corsslinked tetrapeptide (A2pm->D-ala) (middle of chain)  (periplasm)
   Genes: k141_86_18

5. Murein crosslinking transpeptidase 1B:(A2pm->A2pm) (periplasm) (MCTP1Bpp)
   Two linked disacharide pentapeptide murein units (uncrosslinked, middle of chain) → D-Alanyl-D-alanine + Two disacharide linked murein units, pentapeptide corsslinked tripeptide (A2pm->A2pm) (middle of chain)  (periplasm)
   Genes: k141_112_65 or k141_90_9

6. Murein L,D-carboxypeptidase (murein5px3p) (periplasm) (MLDCP3App), EC 3.4.17.13
   H2O + Two disacharide linked murein units, pentapeptide corsslinked tripeptide (A2pm->A2pm) (middle of chain) → D-Alanyl-D-alanine + Two disacharide linked murein units, tripeptide crosslinked tripeptide (A2pm->A2pm) (middle of chain)  (periplasm)

7. Murein D,D-carboxypeptidase (murein5p5p) (periplasm) (MDDCP3pp), EC 3.4.16.4
   H2O + Two linked disacharide pentapeptide murein units (uncrosslinked, middle of chain) → D-Alanine + Two linked disacharide pentapeptide and tetrapeptide murein units (uncrosslinked, middle of chain)  (periplasm)
   Genes: k141_86_18

8. Murein D,D-carboxypeptidase (murein5p4p) (periplasm) (MDDCP4pp), EC 3.4.16.4
   H2O + Two linked disacharide pentapeptide and tetrapeptide murein units (uncrosslinked, middle of chain) → D-Alanine + Two linked disacharide tetrapeptide murein units (uncrosslinked, middle of chain)  (periplasm)
   Genes: k141_86_18

9. Murein polymerizing transglycosylase 2 (three linked units) (MPTG2)
   Two linked disacharide pentapeptide murein units (uncrosslinked, middle of chain) [periplasm] + Undecaprenyl-diphospho-N-acetylmuramoyl-(N-acetylglucosamine)-L-ala-D-glu-meso-2,6-diaminopimeloyl-D-ala-D-ala [cytosol] → H+ [cytosol] + Three linked disacharide pentapeptide murein units (uncrosslinked, middle of chain) [periplasm] + Undecaprenyl diphosphate [cytosol]
   Genes: k141_112_65 or k141_113_102 or k141_27_15 or k141_56_24 or (k141_112_65 and k141_56_24) or (k141_113_102 and k141_56_24) or (k141_41_78 and k141_56_24)

10. Murein crosslinking transpeptidase 1A:(A2pm->D-ala) (periplasm) (MCTP2App)
   Three linked disacharide pentapeptide murein units (uncrosslinked, middle of chain) → 2 D-Alanine + Three disacharide linked murein units (pentapeptide crosslinked tetrapeptide (A2pm->D-ala) tetrapeptide corsslinked tetrapeptide (A2pm->D-ala)) (middle of chain)  (periplasm)
   Genes: k141_112_65 or k141_56_19 or k141_90_9 or (k141_112_65 and k141_90_9)

11. Murein D,D-carboxypeptidase (murein5px4px4p) (periplasm) (MDDCP2pp), EC 3.4.16.4
   H2O + Three disacharide linked murein units (pentapeptide crosslinked tetrapeptide (A2pm->D-ala) tetrapeptide corsslinked tetrapeptide (A2pm->D-ala)) (middle of chain) → D-Alanine + Three disacharide linked murein units (tetrapeptide crosslinked tetrapeptide (A2pm->D-ala) & tetrapeptide corsslinked tetrapeptide (A2pm->D-ala)) (middle of chain)  (periplasm)
   Genes: k141_86_18